One subsystem of AGORA2 Bacillus subtilis subsp natto BEST195, a genome-scale metabolic model of Bacillus subtilis subsp natto BEST195, version 2.01: 4 reactions and 3 genes.

1. nitric oxide dioxygenase, EC 1.14.12.17
   NADH + 2 Nitric oxide + 2 O2 => H+ + NAD+ + 2 Nitrate  (cytosol)
   Genes: 645657.3.2319_87.peg

2. nitrate reductase NADH, EC 1.7.1.1
   H+ + NADH + Nitrate => H2O + NAD+ + Nitrite  (cytosol)
   Genes: 645657.3.1222_34.peg or 645657.3.1223_35.peg

3. nitrate reductase NADPH, EC 1.7.1.3
   H+ + NADPH + Nitrate => H2O + NADP+ + Nitrite  (cytosol)
   Genes: 645657.3.1222_34.peg or 645657.3.1223_35.peg

4. nitric oxide dioxygenase, EC 1.14.12.17
   NADPH + 2 Nitric oxide + 2 O2 => H+ + NADP+ + 2 Nitrate  (cytosol)
   Genes: 645657.3.2319_87.peg

Subsystem: Nitrogen metabolism